Nitrogen Metabolism in Escherichia coli str. K-12 substr. MG1655
Subsystem of mannoseaerobicNH4 (SBRG/MetPath), a genome-scale metabolic model of Escherichia coli str. K-12 substr. MG1655. It holds 13 reactions and 16 genes.

1. 4-(2-Aminoethyl)-1,2-benzenediol:oxygen oxidoreductase(deaminating)(flavin-containing), EC 1.4.3.21, 1.4.3.4, 1.4.9.2
   Dopamine + H2O + O2 => 3,4-Dihydroxyphenylacetaldehyde + Hydrogen peroxide + Ammonium  (periplasm)
   Genes: tynA

2. Allantoinase, EC 3.5.2.5
   Allantoin + H2O => Allantoate + H+  (cytosol)
   Genes: allB

3. Cyanate aminohydrolase, EC 4.2.1.104
   Cyanate + 3 H+ + Bicarbonate => 2 CO2 + Ammonium  (cytosol)
   Genes: cynS

4. NADH:flavorubredoxin oxidoreductase, EC 1.7.1.14
   H+ + NADH + 2 Nitric oxide => H2O + Nitrous oxide + NAD+  (cytosol)
   Genes: norV and norW

5. Nitrate reductase (Ubiquinol-8)
   Ubiquinol-8 [cytosol] + Nitrate [periplasm] => Ubiquinone-8 [cytosol] + H2O [periplasm] + Nitrite [periplasm]
   Genes: (napB and napA) and napC and napG and napH

6. Nitrite Reductase (Ubiquinole-8, periplasm)
   3 Ubiquinol-8 [cytosol] + 2 H+ [periplasm] + Nitrite [periplasm] => 3 Ubiquinone-8 [cytosol] + 2 H2O [periplasm] + Ammonium [periplasm]
   Genes: nrfA and nrfB and nrfC and nrfD

7. Nitrite Reductase (Menaquinole-8, periplasm)
   3 Menaquinol 8 [cytosol] + 2 H+ [periplasm] + Nitrite [periplasm] => 3 Menaquinone 8 [cytosol] + 2 H2O [periplasm] + Ammonium [periplasm]
   Genes: nrfA and nrfB and nrfC and nrfD

8. Nitrate reductase (Menaquinol-8) (periplasm), EC 1.7.99.4
   Menaquinol 8 [cytosol] + Nitrate [periplasm] => Menaquinone 8 [cytosol] + H2O [periplasm] + Nitrite [periplasm]
   Genes: (napB and napA) and napC

9. Nitric oxide dioxygenase, EC 1.14.12.17
   NADH + 2 Nitric oxide + 2 O2 => H+ + NAD+ + 2 Nitrate  (cytosol)
   Genes: hmp

10. Nitric oxide dioxygenase, EC 1.14.12.17
   NADPH + 2 Nitric oxide + 2 O2 => H+ + NADP+ + 2 Nitrate  (cytosol)
   Genes: hmp

11. Phenethylamine oxidase, EC 1.4.3.21, 1.4.3.22, 1.4.3.4
   H2O + O2 + Phenethylamine => Hydrogen peroxide + Ammonium + Phenylacetaldehyde  (periplasm)
   Genes: tynA

12. Tyramine:oxygen oxidoreductase(deaminating)(flavin-containing) (periplasm), EC 1.4.3.21, 1.4.3.22, 1.4.3.4
   H2O + O2 + Tyramine => 4-Hydroxyphenylacetaldehyde + Hydrogen peroxide + Ammonium  (periplasm)
   Genes: tynA

13. Ureidoglycolate hydrolase, EC 3.5.1.116, 3.5.3.19
   2 H+ + H2O + (-)-Ureidoglycolate => CO2 + Glyoxylate + 2 Ammonium  (cytosol)
   Genes: allA

Genes: tynA, allB, cynS, norV, norW, napB, napA, napC, napG, napH, hmp, nrfA, nrfB, nrfC, nrfD, allA